Glutathione metabolism in Escherichia coli KTE120
Subsystem of AGORA2 Escherichia coli KTE120, a genome-scale metabolic model of Escherichia coli KTE120, version 2.01. It holds 12 reactions and 25 genes.

1. Alanyl Aminopeptidase (Cys-Gly) (AMPTASECG), EC 3.4.11.1, 3.4.11.2, 3.4.11.23, 3.4.13.-, 3.4.13.18
   L-cysteinylglycine + H2O => L-cysteine + Glycine  (cytosol)
   Genes: (WP_001018194.1 or WII_RS11045) or WII_RS15575 or WII_RS01255 or WII_RS09720 or WII_RS06600 or WII_RS10245 or (WII_RS00340 or WP_000133592.1) or (WII_RS10245 or WII_RS15125)

2. Gamma-Glutamylcysteine Synthetase (GLUCYS), EC 6.3.2.2
   ATP + L-cysteine + L-glutamate => ADP + gamma-L-Glutamyl-L-cysteine + H+ + phosphate  (cytosol)
   Genes: WP_000611804.1 or WII_RS23670 or WP_001130654.1

3. Glutathione Synthetase (GTHS), EC 6.3.2.3
   ATP + gamma-L-Glutamyl-L-cysteine + Glycine => ADP + Reduced glutathione + H+ + phosphate  (cytosol)
   Genes: WII_RS22305 or WP_000593273.1

4. glutathione:NADP+ oxidoreductase (CoA-acylating) (GLTNOR)
   CoA + Reduced glutathione + NADP+ <=> CoA-glutathione + NADPH  (cytosol)
   Genes: WII_RS13645

5. Glutathione: 15-HPETE oxidoreductase (GOR)
   15(S)-HPETE(1-) + 2 Reduced glutathione <=> Oxidized glutathione + H2O + (15S)-15-Hydroxy-5,8,11-cis-13-trans-eicosatetraenoate  (cytosol)
   Genes: WII_RS05170 or WP_001154168.1

6. glutathione disulfide reductase (GTHRD), EC 1.8.1.7
   2 Reduced glutathione + NADP+ <=> Oxidized glutathione + H+ + NADPH  (cytosol)
   Genes: WP_000160808.1 or WII_RS19370

7. Glutathione Peroxidase (GTHP), EC 1.11.1.9
   2 Reduced glutathione + Hydrogen peroxide => Oxidized glutathione + 2 H2O  (cytosol)
   Genes: (WP_001154168.1 or WII_RS05170) or (WII_RS05170 or WP_001154168.1)

8. 5-Oxoproline Amidohydrolase (ATP-Hydrolysing) (Ir) (OPAHir), EC 3.5.2.9
   5-oxoprolinate + ATP + 2 H2O => ADP + L-glutamate + H+ + phosphate  (cytosol)
   Genes: WII_RS22345 or WP_000105566.1

9. (5-Glutamyl)-peptide:amino-acid 5-glutamyltransferase (5GLUP5T1), EC 2.3.2.2
   L-3-Cyanoalanine + L-glutamate + H+ <=> gamma-Glutamyl-beta-cyanoalanine + H2O  (cytosol)
   Genes: WII_RS19660 or WP_000595082.1

10. (5-Glutamyl)-peptide:amino-acid 5-glutamyltransferase (5GLUP5T2), EC 2.3.2.2
   L-3-Cyanoalanine + L-glutamate + 2 H+ => gamma-Glutamyl-3-aminopropiononitrile + CO2 + H2O  (cytosol)
   Genes: WII_RS19660 or WP_000595082.1

11. Gamma-glutamyltransferase (GGTA), EC 2.3.2.2
   L-cysteinylglycine + L-glutamate => Reduced glutathione + H2O  (cytosol)
   Genes: WP_000595082.1 or WII_RS19660

12. trypanothione:hydroperoxide oxidoreductase (TPTHOR)
   N1,N8-Bis(glutathionyl)spermidine + Hydroperoxide <=> H2O + ROH + Trypanothione disulfide  (cytosol)
   Genes: WP_001068682.1

Genes: WII_RS19660, WP_000595082.1, WP_001018194.1, WII_RS11045, WII_RS15575, WII_RS01255, WII_RS09720, WII_RS06600, WII_RS10245, WII_RS00340, WP_000133592.1, WII_RS15125, WII_RS13645, WP_000611804.1, WII_RS23670, WP_001130654.1, WII_RS05170, WP_001154168.1, WP_000160808.1, WII_RS19370, WII_RS22305, WP_000593273.1, WII_RS22345, WP_000105566.1, WP_001068682.1